AGORA2 Staphylococcus aureus A10102: Aminosugar metabolism
Organism: Staphylococcus aureus A10102
13 reactions and 16 genes.

1. N-Acetylneuraminate lyase (ACNML), EC 4.1.3.3
   N-acetylneuraminate → N-acetyl-D-mannosamine + Pyruvate  (cytosol)
   Genes: SAQG_RS06430

2. N-Acetyl-D-Mannosamine Kinase (AMANK), EC 2.7.1.60
   N-acetyl-D-mannosamine + ATP → N-acetyl-D-mannosamine 6-phosphate(2-) + ADP + H+  (cytosol)
   Genes: SAQG_RS06435

3. N-acetylmannosamine 6-phosphate epimerase (AMANAPEr), EC 5.1.3.9
   N-acetyl-D-mannosamine 6-phosphate(2-) ⇌ N-acetyl-D-glucosamine 6-phosphate(2-)  (cytosol)
   Genes: SAQG_RS06445

4. N-Acetylglucosamine-6-Phosphate Deacetylase (AGDC), EC 3.5.1.25
   N-acetyl-D-glucosamine 6-phosphate(2-) + H2O → Acetate + D-Glucosamine 6-phosphate  (cytosol)
   Genes: SAQG_RS06925

5. Glucosamine-6-Phosphate Deaminase (G6PDA), EC 3.5.99.6
   D-Glucosamine 6-phosphate + H2O → D-Fructose 6-phosphate + Ammonium  (cytosol)
   Genes: SAQG_RS15730

6. Glutamine-Fructose-6-Phosphate Transaminase (GF6PTA), EC 2.6.1.16
   D-Fructose 6-phosphate + L-glutamine → D-Glucosamine 6-phosphate + L-glutamate  (cytosol)
   Genes: 553601.3.2571.peg

7. UDP-N-acetyl-D-glucosamine 2-epimerase (Hydrolysis) (UAG2EMA), EC 3.2.1.183, 5.1.3.14, 5.1.3.7
   H2O + UDP-N-acetyl-alpha-D-glucosamine(2-) ⇌ N-acetyl-D-mannosamine + H+ + UDP  (cytosol)
   Genes: SAQG_RS05640 or SAQG_RS17125 or SAQG_RS05685

8. UDP-N-Acetylglucosamine Diphosphorylase (UAGDP), EC 2.7.7.23
   N-Acetyl-D-glucosamine 1-phosphate + H+ + UTP → Diphosphate + UDP-N-acetyl-alpha-D-glucosamine(2-)  (cytosol)
   Genes: 553601.3.2449_5_4.peg

9. UDP-N-acetylglucosamine 2-epimerase (UAG2E), EC 5.1.3.14
   UDP-N-acetyl-alpha-D-glucosamine(2-) ⇌ UDP-N-acetyl-D-mannosamine  (cytosol)
   Genes: SAQG_RS05685 or SAQG_RS05640 or SAQG_RS17125

10. beta-1,4-N-acetylmannosaminyltransferase (UACMAMAT), EC 2.4.1.187
   UDP-N-acetyl-D-mannosamine + Undecaprenyl diphospho N-acetyl-glucosamine ⇌ N-Acetyl-beta-D-mannosaminyl-1,4-N-acetyl-D- glucosaminyldiphosphoundecaprenol + H+ + UDP  (cytosol)
   Genes: SAQG_RS06595

11. UDP-N-acetyl-D-mannosamine oxidoreductase (UACMAMO), EC 1.1.1.336
   H2O + 2 NAD+ + UDP-N-acetyl-D-mannosamine → 3 H+ + 2 NADH + UDP-N-acetyl-D-mannosaminouronate  (cytosol)
   Genes: SAQG_RS05680

12. UDP-N-Acetylglucosamine 4-Epimerase (UAG4E), EC 5.1.3.7
   UDP-N-acetyl-alpha-D-glucosamine(2-) ⇌ UDP-N-acetyl-D-galactosamine(2-)  (cytosol)
   Genes: SAQG_RS14460 or SAQG_RS05675

13. UDP-N-acetylglucosamine 1-carboxyvinyltransferase (EC 2.5.1.7) (UAGCVT_r)
   Phosphoenolpyruvate + UDP-N-acetyl-alpha-D-glucosamine(2-) ⇌ phosphate + UDP-N-acetyl-3-O-(1-carboxyvinyl)-D-glucosamine  (cytosol)
   Genes: SAQG_RS17190 or SAQG_RS17070